lipid remodeling, cold stress in an organism or community that the file does not name (part 1 of 2)
Subsystem of Model Exported from COBRA Toolbox (emilpaulitz/PCM), a genome-scale metabolic model of an organism or community that the file does not name. It holds 153 reactions and 2 genes.

1. phytyl ester synthase (PES_pg10), EC 2.3.1.-
   [FA0706] 16:0-acp [Hexadecanoyl-[acyl-carrier-protein]] [chloroplast] + [GL0201] DG(18:1(9Z)/16:2(7Z,10Z)), prokaryotic [chloroplastMembrane] -> holo-[acyl-carrier-protein] [chloroplast] + [GL0301] TG(16:0_16:2(7Z,10Z)_18:1(9Z)) [plastoglobuli]
   Genes: ATCol_0_1G48720 or ATCol_0_3G34820

2. phytyl ester synthase (PES_pg100), EC 2.3.1.-
   [FA0706] 18:1(9Z)-acp [Oleoyl-(acyl-carrier-protein)] [chloroplast] + [GL0201] DG(16:2(7Z,10Z)/16:2(7Z,10Z)) [chloroplastMembrane] -> holo-[acyl-carrier-protein] [chloroplast] + [GL0301] TG(16:2(7Z,10Z)_16:2(7Z,10Z)_18:1(9Z)) [plastoglobuli]
   Genes: ATCol_0_1G48720 or ATCol_0_3G34820

3. phytyl ester synthase (PES_pg101), EC 2.3.1.-
   [FA0706] 18:1(9Z)-acp [Oleoyl-(acyl-carrier-protein)] [chloroplast] + [GL0201] DG(16:2(7Z,10Z)/16:3(7Z,10Z,13Z)) [chloroplastMembrane] -> holo-[acyl-carrier-protein] [chloroplast] + [GL0301] TG(16:2(7Z,10Z)_16:3(7Z,10Z,13Z)_18:1(9Z)) [plastoglobuli]
   Genes: ATCol_0_1G48720 or ATCol_0_3G34820

4. phytyl ester synthase (PES_pg102), EC 2.3.1.-
   [FA0706] 18:1(9Z)-acp [Oleoyl-(acyl-carrier-protein)] [chloroplast] + [GL0201] DG(18:1(9Z)/16:0), prokaryotic [chloroplastMembrane] -> holo-[acyl-carrier-protein] [chloroplast] + [GL0301] TG(18:1(9Z)/16:0/18:1(9Z)) [plastoglobuli]
   Genes: ATCol_0_1G48720 or ATCol_0_3G34820

5. phytyl ester synthase (PES_pg103), EC 2.3.1.-
   [FA0706] 18:1(9Z)-acp [Oleoyl-(acyl-carrier-protein)] [chloroplast] + [GL0201] DG(18:1(9Z)/16:1(7Z)), prokaryotic [chloroplastMembrane] -> holo-[acyl-carrier-protein] [chloroplast] + [GL0301] TG(18:1(9Z)/16:1(7Z)/18:1(9Z)) [plastoglobuli]
   Genes: ATCol_0_1G48720 or ATCol_0_3G34820

6. phytyl ester synthase (PES_pg104), EC 2.3.1.-
   [FA0706] 18:1(9Z)-acp [Oleoyl-(acyl-carrier-protein)] [chloroplast] + [GL0201] DG(16:0/18:3(9Z,12Z,15Z)), eukaryotic [chloroplastMembrane] -> holo-[acyl-carrier-protein] [chloroplast] + [GL0301] TG(16:0_18:1(9Z)_18:3(9Z,12Z,15Z)) [plastoglobuli]
   Genes: ATCol_0_1G48720 or ATCol_0_3G34820

7. phytyl ester synthase (PES_pg105), EC 2.3.1.-
   [FA0706] 18:1(9Z)-acp [Oleoyl-(acyl-carrier-protein)] [chloroplast] + [GL0201] DG(18:1(9Z)/16:2(7Z,10Z)), prokaryotic [chloroplastMembrane] -> holo-[acyl-carrier-protein] [chloroplast] + [GL0301] TG(18:1(9Z)/16:2(7Z,10Z)/18:1(9Z)) [plastoglobuli]
   Genes: ATCol_0_1G48720 or ATCol_0_3G34820

8. phytyl ester synthase (PES_pg106), EC 2.3.1.-
   [FA0706] 18:1(9Z)-acp [Oleoyl-(acyl-carrier-protein)] [chloroplast] + [GL0201] DG(18:2(9Z,12Z)/16:1(7Z)), prokaryotic [chloroplastMembrane] -> holo-[acyl-carrier-protein] [chloroplast] + [GL0301] TG(16:1(7Z)_18:1(9Z)_18:2(9Z,12Z)) [plastoglobuli]
   Genes: ATCol_0_1G48720 or ATCol_0_3G34820

9. phytyl ester synthase (PES_pg107), EC 2.3.1.-
   [FA0706] 18:1(9Z)-acp [Oleoyl-(acyl-carrier-protein)] [chloroplast] + [GL0201] DG(18:2(9Z,12Z)/16:2(7Z,10Z)), prokaryotic [chloroplastMembrane] -> holo-[acyl-carrier-protein] [chloroplast] + [GL0301] TG(16:2(7Z,10Z)_18:1(9Z)_18:2(9Z,12Z)) [plastoglobuli]
   Genes: ATCol_0_1G48720 or ATCol_0_3G34820

10. phytyl ester synthase (PES_pg108), EC 2.3.1.-
   [FA0706] 18:1(9Z)-acp [Oleoyl-(acyl-carrier-protein)] [chloroplast] + [GL0201] DG(18:2(9Z,12Z)/16:3(7Z,10Z,13Z)), prokaryotic [chloroplastMembrane] -> holo-[acyl-carrier-protein] [chloroplast] + [GL0301] TG(16:3(7Z,10Z,13Z)_18:1(9Z)_18:2(9Z,12Z)) [plastoglobuli]
   Genes: ATCol_0_1G48720 or ATCol_0_3G34820

11. phytyl ester synthase (PES_pg109), EC 2.3.1.-
   [FA0706] 18:1(9Z)-acp [Oleoyl-(acyl-carrier-protein)] [chloroplast] + [GL0201] DG(18:3(9Z,12Z,15Z)/16:2(7Z,10Z)), prokaryotic [chloroplastMembrane] -> holo-[acyl-carrier-protein] [chloroplast] + [GL0301] TG(16:2(7Z,10Z)_18:1(9Z)_18:3(9Z,12Z,15Z)) [plastoglobuli]
   Genes: ATCol_0_1G48720 or ATCol_0_3G34820

12. phytyl ester synthase (PES_pg11), EC 2.3.1.-
   [FA0706] 16:0-acp [Hexadecanoyl-[acyl-carrier-protein]] [chloroplast] + [GL0201] DG(18:2(9Z,12Z)/16:1(7Z)), prokaryotic [chloroplastMembrane] -> holo-[acyl-carrier-protein] [chloroplast] + [GL0301] TG(16:0_16:1(7Z)_18:2(9Z,12Z)) [plastoglobuli]
   Genes: ATCol_0_1G48720 or ATCol_0_3G34820

13. phytyl ester synthase (PES_pg110), EC 2.3.1.-
   [FA0706] 18:1(9Z)-acp [Oleoyl-(acyl-carrier-protein)] [chloroplast] + [GL0201] DG(18:3(9Z,12Z,15Z)/16:3(7Z,10Z,13Z)), prokaryotic [chloroplastMembrane] -> holo-[acyl-carrier-protein] [chloroplast] + [GL0301] TG(18:3(9Z,12Z,15Z)/16:3(7Z,10Z,13Z)/18:1(9Z)) [plastoglobuli]
   Genes: ATCol_0_1G48720 or ATCol_0_3G34820

14. phytyl ester synthase (PES_pg111), EC 2.3.1.-
   [FA0706] 18:1(9Z)-acp [Oleoyl-(acyl-carrier-protein)] [chloroplast] + [GL0201] DG(18:1(9Z)_18:2(9Z,12Z)) [chloroplastMembrane] -> holo-[acyl-carrier-protein] [chloroplast] + [GL0301] TG(18:1(9Z)/18:2(9Z,12Z)/18:1(9Z)) [plastoglobuli]
   Genes: ATCol_0_1G48720 or ATCol_0_3G34820

15. phytyl ester synthase (PES_pg112), EC 2.3.1.-
   [FA0706] 18:1(9Z)-acp [Oleoyl-(acyl-carrier-protein)] [chloroplast] + [GL0201] DG(18:2(9Z,12Z)/18:2(9Z,12Z)) [chloroplastMembrane] -> holo-[acyl-carrier-protein] [chloroplast] + [GL0301] TG(18:1(9Z)_18:2(9Z,12Z)_18:2(9Z,12Z)) [plastoglobuli]
   Genes: ATCol_0_1G48720 or ATCol_0_3G34820

16. phytyl ester synthase (PES_pg113), EC 2.3.1.-
   [FA0706] 18:1(9Z)-acp [Oleoyl-(acyl-carrier-protein)] [chloroplast] + [GL0201] DG(18:2(9Z,12Z)_18:3(9Z,12Z,15Z)) [chloroplastMembrane] -> holo-[acyl-carrier-protein] [chloroplast] + [GL0301] TG(18:1(9Z)_18:2(9Z,12Z)_18:3(9Z,12Z,15Z)) [plastoglobuli]
   Genes: ATCol_0_1G48720 or ATCol_0_3G34820

17. phytyl ester synthase (PES_pg114), EC 2.3.1.-
   [FA0706] 18:1(9Z)-acp [Oleoyl-(acyl-carrier-protein)] [chloroplast] + [GL0201] DG(18:3(9Z,12Z,15Z)/18:3(9Z,12Z,15Z)) [chloroplastMembrane] -> holo-[acyl-carrier-protein] [chloroplast] + [GL0301] TG(18:3(9Z,12Z,15Z)/18:3(9Z,12Z,15Z)/18:1(9Z)) [plastoglobuli]
   Genes: ATCol_0_1G48720 or ATCol_0_3G34820

18. phytyl ester synthase (PES_pg116), EC 2.3.1.-
   [FA0705] CoA 18:2(9Z,12Z) [Linoleoyl-CoA] [chloroplastMembrane] + [GL0201] DG(16:1(7Z)_16:0) [chloroplastMembrane] -> CoA [chloroplast] + [GL0301] TG(16:0_16:1(7Z)_18:2(9Z,12Z)) [plastoglobuli]
   Genes: ATCol_0_1G48720 or ATCol_0_3G34820

19. phytyl ester synthase (PES_pg117), EC 2.3.1.-
   [FA0705] CoA 18:2(9Z,12Z) [Linoleoyl-CoA] [chloroplastMembrane] + [GL0201] DG(16:1(7Z)/16:1(7Z)) [chloroplastMembrane] -> CoA [chloroplast] + [GL0301] TG(16:1(7Z)_16:1(7Z)_18:2(9Z,12Z)) [plastoglobuli]
   Genes: ATCol_0_1G48720 or ATCol_0_3G34820

20. phytyl ester synthase (PES_pg118), EC 2.3.1.-
   [FA0705] CoA 18:2(9Z,12Z) [Linoleoyl-CoA] [chloroplastMembrane] + [GL0201] DG(16:1(7Z)_16:2(7Z,10Z)) [chloroplastMembrane] -> CoA [chloroplast] + [GL0301] TG(16:1(7Z)_16:2(7Z,10Z)_18:2(9Z,12Z)) [plastoglobuli]
   Genes: ATCol_0_1G48720 or ATCol_0_3G34820

21. phytyl ester synthase (PES_pg119), EC 2.3.1.-
   [FA0705] CoA 18:2(9Z,12Z) [Linoleoyl-CoA] [chloroplastMembrane] + [GL0201] DG(16:2(7Z,10Z)/16:2(7Z,10Z)) [chloroplastMembrane] -> CoA [chloroplast] + [GL0301] TG(16:2(7Z,10Z)_16:2(7Z,10Z)_18:2(9Z,12Z)) [plastoglobuli]
   Genes: ATCol_0_1G48720 or ATCol_0_3G34820

22. phytyl ester synthase (PES_pg12), EC 2.3.1.-
   [FA0706] 16:0-acp [Hexadecanoyl-[acyl-carrier-protein]] [chloroplast] + [GL0201] DG(18:2(9Z,12Z)/16:2(7Z,10Z)), prokaryotic [chloroplastMembrane] -> holo-[acyl-carrier-protein] [chloroplast] + [GL0301] TG(18:2(9Z,12Z)/16:2(7Z,10Z)/16:0) [plastoglobuli]
   Genes: ATCol_0_1G48720 or ATCol_0_3G34820

23. phytyl ester synthase (PES_pg120), EC 2.3.1.-
   [FA0705] CoA 18:2(9Z,12Z) [Linoleoyl-CoA] [chloroplastMembrane] + [GL0201] DG(16:2(7Z,10Z)/16:3(7Z,10Z,13Z)) [chloroplastMembrane] -> CoA [chloroplast] + [GL0301] TG(16:2(7Z,10Z)_16:3(7Z,10Z,13Z)_18:2(9Z,12Z)) [plastoglobuli]
   Genes: ATCol_0_1G48720 or ATCol_0_3G34820

24. phytyl ester synthase (PES_pg121), EC 2.3.1.-
   [FA0705] CoA 18:2(9Z,12Z) [Linoleoyl-CoA] [chloroplastMembrane] + [GL0201] DG(18:1(9Z)/16:0), prokaryotic [chloroplastMembrane] -> CoA [chloroplast] + [GL0301] TG(16:0_18:1(9Z)_18:2(9Z,12Z)) [plastoglobuli]
   Genes: ATCol_0_1G48720 or ATCol_0_3G34820

25. phytyl ester synthase (PES_pg122), EC 2.3.1.-
   [FA0705] CoA 18:2(9Z,12Z) [Linoleoyl-CoA] [chloroplastMembrane] + [GL0201] DG(18:1(9Z)/16:1(7Z)), prokaryotic [chloroplastMembrane] -> CoA [chloroplast] + [GL0301] TG(16:1(7Z)_18:1(9Z)_18:2(9Z,12Z)) [plastoglobuli]
   Genes: ATCol_0_1G48720 or ATCol_0_3G34820

26. phytyl ester synthase (PES_pg123), EC 2.3.1.-
   [FA0705] CoA 18:2(9Z,12Z) [Linoleoyl-CoA] [chloroplastMembrane] + [GL0201] DG(16:0/18:3(9Z,12Z,15Z)), eukaryotic [chloroplastMembrane] -> CoA [chloroplast] + [GL0301] TG(16:0_18:2(9Z,12Z)_18:3(9Z,12Z,15Z)) [plastoglobuli]
   Genes: ATCol_0_1G48720 or ATCol_0_3G34820

27. phytyl ester synthase (PES_pg124), EC 2.3.1.-
   [FA0705] CoA 18:2(9Z,12Z) [Linoleoyl-CoA] [chloroplastMembrane] + [GL0201] DG(18:1(9Z)/16:2(7Z,10Z)), prokaryotic [chloroplastMembrane] -> CoA [chloroplast] + [GL0301] TG(16:2(7Z,10Z)_18:1(9Z)_18:2(9Z,12Z)) [plastoglobuli]
   Genes: ATCol_0_1G48720 or ATCol_0_3G34820

28. phytyl ester synthase (PES_pg125), EC 2.3.1.-
   [FA0705] CoA 18:2(9Z,12Z) [Linoleoyl-CoA] [chloroplastMembrane] + [GL0201] DG(18:2(9Z,12Z)/16:1(7Z)), prokaryotic [chloroplastMembrane] -> CoA [chloroplast] + [GL0301] TG(16:1(7Z)_18:2(9Z,12Z)_18:2(9Z,12Z)) [plastoglobuli]
   Genes: ATCol_0_1G48720 or ATCol_0_3G34820

29. phytyl ester synthase (PES_pg126), EC 2.3.1.-
   [FA0705] CoA 18:2(9Z,12Z) [Linoleoyl-CoA] [chloroplastMembrane] + [GL0201] DG(18:2(9Z,12Z)/16:2(7Z,10Z)), prokaryotic [chloroplastMembrane] -> CoA [chloroplast] + [GL0301] TG(16:2(7Z,10Z)_18:2(9Z,12Z)_18:2(9Z,12Z)) [plastoglobuli]
   Genes: ATCol_0_1G48720 or ATCol_0_3G34820

30. phytyl ester synthase (PES_pg127), EC 2.3.1.-
   [FA0705] CoA 18:2(9Z,12Z) [Linoleoyl-CoA] [chloroplastMembrane] + [GL0201] DG(18:2(9Z,12Z)/16:3(7Z,10Z,13Z)), prokaryotic [chloroplastMembrane] -> CoA [chloroplast] + [GL0301] TG(16:3(7Z,10Z,13Z)_18:2(9Z,12Z)_18:2(9Z,12Z)) [plastoglobuli]
   Genes: ATCol_0_1G48720 or ATCol_0_3G34820

31. phytyl ester synthase (PES_pg128), EC 2.3.1.-
   [FA0705] CoA 18:2(9Z,12Z) [Linoleoyl-CoA] [chloroplastMembrane] + [GL0201] DG(18:3(9Z,12Z,15Z)/16:2(7Z,10Z)), prokaryotic [chloroplastMembrane] -> CoA [chloroplast] + [GL0301] TG(16:2(7Z,10Z)_18:2(9Z,12Z)_18:3(9Z,12Z,15Z)) [plastoglobuli]
   Genes: ATCol_0_1G48720 or ATCol_0_3G34820

32. phytyl ester synthase (PES_pg129), EC 2.3.1.-
   [FA0705] CoA 18:2(9Z,12Z) [Linoleoyl-CoA] [chloroplastMembrane] + [GL0201] DG(18:3(9Z,12Z,15Z)/16:3(7Z,10Z,13Z)), prokaryotic [chloroplastMembrane] -> CoA [chloroplast] + [GL0301] TG(16:3(7Z,10Z,13Z)_18:2(9Z,12Z)_18:3(9Z,12Z,15Z)) [plastoglobuli]
   Genes: ATCol_0_1G48720 or ATCol_0_3G34820

33. phytyl ester synthase (PES_pg13), EC 2.3.1.-
   [FA0706] 16:0-acp [Hexadecanoyl-[acyl-carrier-protein]] [chloroplast] + [GL0201] DG(18:2(9Z,12Z)/16:3(7Z,10Z,13Z)), prokaryotic [chloroplastMembrane] -> holo-[acyl-carrier-protein] [chloroplast] + [GL0301] TG(18:2(9Z,12Z)/16:3(7Z,10Z,13Z)/16:0) [plastoglobuli]
   Genes: ATCol_0_1G48720 or ATCol_0_3G34820

34. phytyl ester synthase (PES_pg130), EC 2.3.1.-
   [FA0705] CoA 18:2(9Z,12Z) [Linoleoyl-CoA] [chloroplastMembrane] + [GL0201] DG(18:1(9Z)_18:2(9Z,12Z)) [chloroplastMembrane] -> CoA [chloroplast] + [GL0301] TG(18:1(9Z)_18:2(9Z,12Z)_18:2(9Z,12Z)) [plastoglobuli]
   Genes: ATCol_0_1G48720 or ATCol_0_3G34820

35. phytyl ester synthase (PES_pg131), EC 2.3.1.-
   [FA0705] CoA 18:2(9Z,12Z) [Linoleoyl-CoA] [chloroplastMembrane] + [GL0201] DG(18:2(9Z,12Z)/18:2(9Z,12Z)) [chloroplastMembrane] -> CoA [chloroplast] + [GL0301] TG(18:2(9Z,12Z)/18:2(9Z,12Z)/18:2(9Z,12Z)) [plastoglobuli]
   Genes: ATCol_0_1G48720 or ATCol_0_3G34820

36. phytyl ester synthase (PES_pg132), EC 2.3.1.-
   [FA0705] CoA 18:2(9Z,12Z) [Linoleoyl-CoA] [chloroplastMembrane] + [GL0201] DG(18:2(9Z,12Z)_18:3(9Z,12Z,15Z)) [chloroplastMembrane] -> CoA [chloroplast] + [GL0301] TG(18:2(9Z,12Z)_18:2(9Z,12Z)_18:3(9Z,12Z,15Z)) [plastoglobuli]
   Genes: ATCol_0_1G48720 or ATCol_0_3G34820

37. phytyl ester synthase (PES_pg133), EC 2.3.1.-
   [FA0705] CoA 18:2(9Z,12Z) [Linoleoyl-CoA] [chloroplastMembrane] + [GL0201] DG(18:3(9Z,12Z,15Z)/18:3(9Z,12Z,15Z)) [chloroplastMembrane] -> CoA [chloroplast] + [GL0301] TG(18:2(9Z,12Z)_18:3(9Z,12Z,15Z)_18:3(9Z,12Z,15Z)) [plastoglobuli]
   Genes: ATCol_0_1G48720 or ATCol_0_3G34820

38. phytyl ester synthase (PES_pg135), EC 2.3.1.-
   [FA0705] CoA 18:3(9Z,12Z,15Z) [Linolenoyl-CoA] [chloroplastMembrane] + [GL0201] DG(16:1(7Z)_16:0) [chloroplastMembrane] -> CoA [chloroplast] + [GL0301] TG(16:0_16:1(7Z)_18:3(9Z,12Z,15Z)) [plastoglobuli]
   Genes: ATCol_0_1G48720 or ATCol_0_3G34820

39. phytyl ester synthase (PES_pg136), EC 2.3.1.-
   [FA0705] CoA 18:3(9Z,12Z,15Z) [Linolenoyl-CoA] [chloroplastMembrane] + [GL0201] DG(16:1(7Z)/16:1(7Z)) [chloroplastMembrane] -> CoA [chloroplast] + [GL0301] TG(16:1(7Z)/16:1(7Z)/18:3(9Z,12Z,15Z)) [plastoglobuli]
   Genes: ATCol_0_1G48720 or ATCol_0_3G34820

40. phytyl ester synthase (PES_pg137), EC 2.3.1.-
   [FA0705] CoA 18:3(9Z,12Z,15Z) [Linolenoyl-CoA] [chloroplastMembrane] + [GL0201] DG(16:1(7Z)_16:2(7Z,10Z)) [chloroplastMembrane] -> CoA [chloroplast] + [GL0301] TG(16:1(7Z)_16:2(7Z,10Z)_18:3(9Z,12Z,15Z)) [plastoglobuli]
   Genes: ATCol_0_1G48720 or ATCol_0_3G34820

41. phytyl ester synthase (PES_pg138), EC 2.3.1.-
   [FA0705] CoA 18:3(9Z,12Z,15Z) [Linolenoyl-CoA] [chloroplastMembrane] + [GL0201] DG(16:2(7Z,10Z)/16:2(7Z,10Z)) [chloroplastMembrane] -> CoA [chloroplast] + [GL0301] TG(16:2(7Z,10Z)_16:2(7Z,10Z)_18:3(9Z,12Z,15Z)) [plastoglobuli]
   Genes: ATCol_0_1G48720 or ATCol_0_3G34820

42. phytyl ester synthase (PES_pg139), EC 2.3.1.-
   [FA0705] CoA 18:3(9Z,12Z,15Z) [Linolenoyl-CoA] [chloroplastMembrane] + [GL0201] DG(16:2(7Z,10Z)/16:3(7Z,10Z,13Z)) [chloroplastMembrane] -> CoA [chloroplast] + [GL0301] TG(16:2(7Z,10Z)_16:3(7Z,10Z,13Z)_18:3(9Z,12Z,15Z)) [plastoglobuli]
   Genes: ATCol_0_1G48720 or ATCol_0_3G34820

43. phytyl ester synthase (PES_pg14), EC 2.3.1.-
   [FA0706] 16:0-acp [Hexadecanoyl-[acyl-carrier-protein]] [chloroplast] + [GL0201] DG(18:3(9Z,12Z,15Z)/16:2(7Z,10Z)), prokaryotic [chloroplastMembrane] -> holo-[acyl-carrier-protein] [chloroplast] + [GL0301] TG(16:0_16:2(7Z,10Z)_18:3(9Z,12Z,15Z)) [plastoglobuli]
   Genes: ATCol_0_1G48720 or ATCol_0_3G34820

44. phytyl ester synthase (PES_pg140), EC 2.3.1.-
   [FA0705] CoA 18:3(9Z,12Z,15Z) [Linolenoyl-CoA] [chloroplastMembrane] + [GL0201] DG(18:1(9Z)/16:0), prokaryotic [chloroplastMembrane] -> CoA [chloroplast] + [GL0301] TG(16:0_18:1(9Z)_18:3(9Z,12Z,15Z)) [plastoglobuli]
   Genes: ATCol_0_1G48720 or ATCol_0_3G34820

45. phytyl ester synthase (PES_pg141), EC 2.3.1.-
   [FA0705] CoA 18:3(9Z,12Z,15Z) [Linolenoyl-CoA] [chloroplastMembrane] + [GL0201] DG(18:1(9Z)/16:1(7Z)), prokaryotic [chloroplastMembrane] -> CoA [chloroplast] + [GL0301] TG(18:1(9Z)/16:1(7Z)/18:3(9Z,12Z,15Z)) [plastoglobuli]
   Genes: ATCol_0_1G48720 or ATCol_0_3G34820

46. phytyl ester synthase (PES_pg142), EC 2.3.1.-
   [FA0705] CoA 18:3(9Z,12Z,15Z) [Linolenoyl-CoA] [chloroplastMembrane] + [GL0201] DG(16:0/18:3(9Z,12Z,15Z)), eukaryotic [chloroplastMembrane] -> CoA [chloroplast] + [GL0301] TG(16:0_18:3(9Z,12Z,15Z)_18:3(9Z,12Z,15Z)) [plastoglobuli]
   Genes: ATCol_0_1G48720 or ATCol_0_3G34820

47. phytyl ester synthase (PES_pg143), EC 2.3.1.-
   [FA0705] CoA 18:3(9Z,12Z,15Z) [Linolenoyl-CoA] [chloroplastMembrane] + [GL0201] DG(18:1(9Z)/16:2(7Z,10Z)), prokaryotic [chloroplastMembrane] -> CoA [chloroplast] + [GL0301] TG(16:2(7Z,10Z)_18:1(9Z)_18:3(9Z,12Z,15Z)) [plastoglobuli]
   Genes: ATCol_0_1G48720 or ATCol_0_3G34820

48. phytyl ester synthase (PES_pg144), EC 2.3.1.-
   [FA0705] CoA 18:3(9Z,12Z,15Z) [Linolenoyl-CoA] [chloroplastMembrane] + [GL0201] DG(18:2(9Z,12Z)/16:1(7Z)), prokaryotic [chloroplastMembrane] -> CoA [chloroplast] + [GL0301] TG(16:1(7Z)_18:2(9Z,12Z)_18:3(9Z,12Z,15Z)) [plastoglobuli]
   Genes: ATCol_0_1G48720 or ATCol_0_3G34820

49. phytyl ester synthase (PES_pg145), EC 2.3.1.-
   [FA0705] CoA 18:3(9Z,12Z,15Z) [Linolenoyl-CoA] [chloroplastMembrane] + [GL0201] DG(18:2(9Z,12Z)/16:2(7Z,10Z)), prokaryotic [chloroplastMembrane] -> CoA [chloroplast] + [GL0301] TG(16:2(7Z,10Z)_18:2(9Z,12Z)_18:3(9Z,12Z,15Z)) [plastoglobuli]
   Genes: ATCol_0_1G48720 or ATCol_0_3G34820

50. phytyl ester synthase (PES_pg146), EC 2.3.1.-
   [FA0705] CoA 18:3(9Z,12Z,15Z) [Linolenoyl-CoA] [chloroplastMembrane] + [GL0201] DG(18:2(9Z,12Z)/16:3(7Z,10Z,13Z)), prokaryotic [chloroplastMembrane] -> CoA [chloroplast] + [GL0301] TG(16:3(7Z,10Z,13Z)_18:2(9Z,12Z)_18:3(9Z,12Z,15Z)) [plastoglobuli]
   Genes: ATCol_0_1G48720 or ATCol_0_3G34820

51. phytyl ester synthase (PES_pg147), EC 2.3.1.-
   [FA0705] CoA 18:3(9Z,12Z,15Z) [Linolenoyl-CoA] [chloroplastMembrane] + [GL0201] DG(18:3(9Z,12Z,15Z)/16:2(7Z,10Z)), prokaryotic [chloroplastMembrane] -> CoA [chloroplast] + [GL0301] TG(16:2(7Z,10Z)_18:3(9Z,12Z,15Z)_18:3(9Z,12Z,15Z)) [plastoglobuli]
   Genes: ATCol_0_1G48720 or ATCol_0_3G34820

52. phytyl ester synthase (PES_pg148), EC 2.3.1.-
   [FA0705] CoA 18:3(9Z,12Z,15Z) [Linolenoyl-CoA] [chloroplastMembrane] + [GL0201] DG(18:3(9Z,12Z,15Z)/16:3(7Z,10Z,13Z)), prokaryotic [chloroplastMembrane] -> CoA [chloroplast] + [GL0301] TG(16:3(7Z,10Z,13Z)_18:3(9Z,12Z,15Z)_18:3(9Z,12Z,15Z)) [plastoglobuli]
   Genes: ATCol_0_1G48720 or ATCol_0_3G34820

53. phytyl ester synthase (PES_pg149), EC 2.3.1.-
   [FA0705] CoA 18:3(9Z,12Z,15Z) [Linolenoyl-CoA] [chloroplastMembrane] + [GL0201] DG(18:1(9Z)_18:2(9Z,12Z)) [chloroplastMembrane] -> CoA [chloroplast] + [GL0301] TG(18:1(9Z)_18:2(9Z,12Z)_18:3(9Z,12Z,15Z)) [plastoglobuli]
   Genes: ATCol_0_1G48720 or ATCol_0_3G34820

54. phytyl ester synthase (PES_pg15), EC 2.3.1.-
   [FA0706] 16:0-acp [Hexadecanoyl-[acyl-carrier-protein]] [chloroplast] + [GL0201] DG(18:3(9Z,12Z,15Z)/16:3(7Z,10Z,13Z)), prokaryotic [chloroplastMembrane] -> holo-[acyl-carrier-protein] [chloroplast] + [GL0301] TG(16:0_16:3(7Z,10Z,13Z)_18:3(9Z,12Z,15Z)) [plastoglobuli]
   Genes: ATCol_0_1G48720 or ATCol_0_3G34820

55. phytyl ester synthase (PES_pg150), EC 2.3.1.-
   [FA0705] CoA 18:3(9Z,12Z,15Z) [Linolenoyl-CoA] [chloroplastMembrane] + [GL0201] DG(18:2(9Z,12Z)/18:2(9Z,12Z)) [chloroplastMembrane] -> CoA [chloroplast] + [GL0301] TG(18:2(9Z,12Z)_18:2(9Z,12Z)_18:3(9Z,12Z,15Z)) [plastoglobuli]
   Genes: ATCol_0_1G48720 or ATCol_0_3G34820

56. phytyl ester synthase (PES_pg151), EC 2.3.1.-
   [FA0705] CoA 18:3(9Z,12Z,15Z) [Linolenoyl-CoA] [chloroplastMembrane] + [GL0201] DG(18:2(9Z,12Z)_18:3(9Z,12Z,15Z)) [chloroplastMembrane] -> CoA [chloroplast] + [GL0301] TG(18:2(9Z,12Z)_18:3(9Z,12Z,15Z)_18:3(9Z,12Z,15Z)) [plastoglobuli]
   Genes: ATCol_0_1G48720 or ATCol_0_3G34820

57. phytyl ester synthase (PES_pg152), EC 2.3.1.-
   [FA0705] CoA 18:3(9Z,12Z,15Z) [Linolenoyl-CoA] [chloroplastMembrane] + [GL0201] DG(18:3(9Z,12Z,15Z)/18:3(9Z,12Z,15Z)) [chloroplastMembrane] -> CoA [chloroplast] + [GL0301] TG(18:3(9Z,12Z,15Z)/18:3(9Z,12Z,15Z)/18:3(9Z,12Z,15Z)) [plastoglobuli]
   Genes: ATCol_0_1G48720 or ATCol_0_3G34820

58. phytyl ester synthase (PES_pg16), EC 2.3.1.-
   [FA0706] 16:0-acp [Hexadecanoyl-[acyl-carrier-protein]] [chloroplast] + [GL0201] DG(18:1(9Z)_18:2(9Z,12Z)) [chloroplastMembrane] -> holo-[acyl-carrier-protein] [chloroplast] + [GL0301] TG(16:0_18:1(9Z)_18:2(9Z,12Z)) [plastoglobuli]
   Genes: ATCol_0_1G48720 or ATCol_0_3G34820

59. phytyl ester synthase (PES_pg17), EC 2.3.1.-
   [FA0706] 16:0-acp [Hexadecanoyl-[acyl-carrier-protein]] [chloroplast] + [GL0201] DG(18:2(9Z,12Z)/18:2(9Z,12Z)) [chloroplastMembrane] -> holo-[acyl-carrier-protein] [chloroplast] + [GL0301] TG(18:2(9Z,12Z)/18:2(9Z,12Z)/16:0) [plastoglobuli]
   Genes: ATCol_0_1G48720 or ATCol_0_3G34820

60. phytyl ester synthase (PES_pg18), EC 2.3.1.-
   [FA0706] 16:0-acp [Hexadecanoyl-[acyl-carrier-protein]] [chloroplast] + [GL0201] DG(18:2(9Z,12Z)_18:3(9Z,12Z,15Z)) [chloroplastMembrane] -> holo-[acyl-carrier-protein] [chloroplast] + [GL0301] TG(16:0_18:2(9Z,12Z)_18:3(9Z,12Z,15Z)) [plastoglobuli]
   Genes: ATCol_0_1G48720 or ATCol_0_3G34820

61. phytyl ester synthase (PES_pg19), EC 2.3.1.-
   [FA0706] 16:0-acp [Hexadecanoyl-[acyl-carrier-protein]] [chloroplast] + [GL0201] DG(18:3(9Z,12Z,15Z)/18:3(9Z,12Z,15Z)) [chloroplastMembrane] -> holo-[acyl-carrier-protein] [chloroplast] + [GL0301] TG(16:0_18:3(9Z,12Z,15Z)_18:3(9Z,12Z,15Z)) [plastoglobuli]
   Genes: ATCol_0_1G48720 or ATCol_0_3G34820

62. phytyl ester synthase (PES_pg2), EC 2.3.1.-
   [FA0706] 16:0-acp [Hexadecanoyl-[acyl-carrier-protein]] [chloroplast] + [GL0201] DG(16:1(7Z)_16:0) [chloroplastMembrane] -> holo-[acyl-carrier-protein] [chloroplast] + [GL0301] TG(16:0_16:0_16:1(7Z)) [plastoglobuli]
   Genes: ATCol_0_1G48720 or ATCol_0_3G34820

63. phytyl ester synthase (PES_pg21), EC 2.3.1.-
   [FA0705] CoA 16:1(7Z) [cis-hexadec-7-enoyl-CoA] [chloroplastMembrane] + [GL0201] DG(16:1(7Z)_16:0) [chloroplastMembrane] -> CoA [chloroplast] + [GL0301] TG(16:0_16:1(7Z)_16:1(7Z)) [plastoglobuli]
   Genes: ATCol_0_1G48720 or ATCol_0_3G34820

64. phytyl ester synthase (PES_pg22), EC 2.3.1.-
   [FA0705] CoA 16:1(7Z) [cis-hexadec-7-enoyl-CoA] [chloroplastMembrane] + [GL0201] DG(16:1(7Z)/16:1(7Z)) [chloroplastMembrane] -> CoA [chloroplast] + [GL0301] TG(16:1(7Z)/16:1(7Z)/16:1(7Z)) [plastoglobuli]
   Genes: ATCol_0_1G48720 or ATCol_0_3G34820

65. phytyl ester synthase (PES_pg23), EC 2.3.1.-
   [FA0705] CoA 16:1(7Z) [cis-hexadec-7-enoyl-CoA] [chloroplastMembrane] + [GL0201] DG(16:1(7Z)_16:2(7Z,10Z)) [chloroplastMembrane] -> CoA [chloroplast] + [GL0301] TG(16:1(7Z)_16:1(7Z)_16:2(7Z,10Z)) [plastoglobuli]
   Genes: ATCol_0_1G48720 or ATCol_0_3G34820

66. phytyl ester synthase (PES_pg24), EC 2.3.1.-
   [FA0705] CoA 16:1(7Z) [cis-hexadec-7-enoyl-CoA] [chloroplastMembrane] + [GL0201] DG(16:2(7Z,10Z)/16:2(7Z,10Z)) [chloroplastMembrane] -> CoA [chloroplast] + [GL0301] TG(16:1(7Z)_16:2(7Z,10Z)_16:2(7Z,10Z)) [plastoglobuli]
   Genes: ATCol_0_1G48720 or ATCol_0_3G34820

67. phytyl ester synthase (PES_pg25), EC 2.3.1.-
   [FA0705] CoA 16:1(7Z) [cis-hexadec-7-enoyl-CoA] [chloroplastMembrane] + [GL0201] DG(16:2(7Z,10Z)/16:3(7Z,10Z,13Z)) [chloroplastMembrane] -> CoA [chloroplast] + [GL0301] TG(16:1(7Z)_16:2(7Z,10Z)_16:3(7Z,10Z,13Z)) [plastoglobuli]
   Genes: ATCol_0_1G48720 or ATCol_0_3G34820

68. phytyl ester synthase (PES_pg26), EC 2.3.1.-
   [FA0705] CoA 16:1(7Z) [cis-hexadec-7-enoyl-CoA] [chloroplastMembrane] + [GL0201] DG(18:1(9Z)/16:0), prokaryotic [chloroplastMembrane] -> CoA [chloroplast] + [GL0301] TG(16:0_16:1(7Z)_18:1(9Z)) [plastoglobuli]
   Genes: ATCol_0_1G48720 or ATCol_0_3G34820

69. phytyl ester synthase (PES_pg27), EC 2.3.1.-
   [FA0705] CoA 16:1(7Z) [cis-hexadec-7-enoyl-CoA] [chloroplastMembrane] + [GL0201] DG(18:1(9Z)/16:1(7Z)), prokaryotic [chloroplastMembrane] -> CoA [chloroplast] + [GL0301] TG(16:1(7Z)_16:1(7Z)_18:1(9Z)) [plastoglobuli]
   Genes: ATCol_0_1G48720 or ATCol_0_3G34820

70. phytyl ester synthase (PES_pg28), EC 2.3.1.-
   [FA0705] CoA 16:1(7Z) [cis-hexadec-7-enoyl-CoA] [chloroplastMembrane] + [GL0201] DG(16:0/18:3(9Z,12Z,15Z)), eukaryotic [chloroplastMembrane] -> CoA [chloroplast] + [GL0301] TG(16:0_16:1(7Z)_18:3(9Z,12Z,15Z)) [plastoglobuli]
   Genes: ATCol_0_1G48720 or ATCol_0_3G34820

71. phytyl ester synthase (PES_pg29), EC 2.3.1.-
   [FA0705] CoA 16:1(7Z) [cis-hexadec-7-enoyl-CoA] [chloroplastMembrane] + [GL0201] DG(18:1(9Z)/16:2(7Z,10Z)), prokaryotic [chloroplastMembrane] -> CoA [chloroplast] + [GL0301] TG(16:1(7Z)_16:2(7Z,10Z)_18:1(9Z)) [plastoglobuli]
   Genes: ATCol_0_1G48720 or ATCol_0_3G34820

72. phytyl ester synthase (PES_pg3), EC 2.3.1.-
   [FA0706] 16:0-acp [Hexadecanoyl-[acyl-carrier-protein]] [chloroplast] + [GL0201] DG(16:1(7Z)/16:1(7Z)) [chloroplastMembrane] -> holo-[acyl-carrier-protein] [chloroplast] + [GL0301] TG(16:0_16:1(7Z)_16:1(7Z)) [plastoglobuli]
   Genes: ATCol_0_1G48720 or ATCol_0_3G34820

73. phytyl ester synthase (PES_pg30), EC 2.3.1.-
   [FA0705] CoA 16:1(7Z) [cis-hexadec-7-enoyl-CoA] [chloroplastMembrane] + [GL0201] DG(18:2(9Z,12Z)/16:1(7Z)), prokaryotic [chloroplastMembrane] -> CoA [chloroplast] + [GL0301] TG(16:1(7Z)_16:1(7Z)_18:2(9Z,12Z)) [plastoglobuli]
   Genes: ATCol_0_1G48720 or ATCol_0_3G34820

74. phytyl ester synthase (PES_pg31), EC 2.3.1.-
   [FA0705] CoA 16:1(7Z) [cis-hexadec-7-enoyl-CoA] [chloroplastMembrane] + [GL0201] DG(18:2(9Z,12Z)/16:2(7Z,10Z)), prokaryotic [chloroplastMembrane] -> CoA [chloroplast] + [GL0301] TG(16:1(7Z)_16:2(7Z,10Z)_18:2(9Z,12Z)) [plastoglobuli]
   Genes: ATCol_0_1G48720 or ATCol_0_3G34820

75. phytyl ester synthase (PES_pg32), EC 2.3.1.-
   [FA0705] CoA 16:1(7Z) [cis-hexadec-7-enoyl-CoA] [chloroplastMembrane] + [GL0201] DG(18:2(9Z,12Z)/16:3(7Z,10Z,13Z)), prokaryotic [chloroplastMembrane] -> CoA [chloroplast] + [GL0301] TG(16:1(7Z)_16:3(7Z,10Z,13Z)_18:2(9Z,12Z)) [plastoglobuli]
   Genes: ATCol_0_1G48720 or ATCol_0_3G34820

76. phytyl ester synthase (PES_pg33), EC 2.3.1.-
   [FA0705] CoA 16:1(7Z) [cis-hexadec-7-enoyl-CoA] [chloroplastMembrane] + [GL0201] DG(18:3(9Z,12Z,15Z)/16:2(7Z,10Z)), prokaryotic [chloroplastMembrane] -> CoA [chloroplast] + [GL0301] TG(16:1(7Z)_16:2(7Z,10Z)_18:3(9Z,12Z,15Z)) [plastoglobuli]
   Genes: ATCol_0_1G48720 or ATCol_0_3G34820

77. phytyl ester synthase (PES_pg34), EC 2.3.1.-
   [FA0705] CoA 16:1(7Z) [cis-hexadec-7-enoyl-CoA] [chloroplastMembrane] + [GL0201] DG(18:3(9Z,12Z,15Z)/16:3(7Z,10Z,13Z)), prokaryotic [chloroplastMembrane] -> CoA [chloroplast] + [GL0301] TG(18:3(9Z,12Z,15Z)/16:3(7Z,10Z,13Z)/16:1(7Z)) [plastoglobuli]
   Genes: ATCol_0_1G48720 or ATCol_0_3G34820